One subsystem of BA (cumbof/muODE), a genome-scale metabolic model of an organism or community that the file does not name: 3 reactions and 1 gene.

- 2-Oxoglutarate + L-Leucine ⇌ L-Glutamate + 4MOP in the cytosol. L-Leucine:2-oxoglutarate aminotransferase (EC 2.6.1.42), encoded by AP009256_1_769.
- 2-Oxoglutarate + L-Valine ⇌ L-Glutamate + 3-Methyl-2-oxobutanoate in the cytosol. L-Valine:2-oxoglutarate aminotransferase (EC 2.6.1.42), encoded by AP009256_1_769.
- 2-Oxoglutarate + L-Isoleucine ⇌ L-Glutamate + 3MOP in the cytosol. L-Isoleucine:2-oxoglutarate aminotransferase (EC 2.6.1.42), encoded by AP009256_1_769.

Subsystem: PWY-8184